blankName (saracardoso/Metabolic_Models): Xenobiotics metabolism
Organism: Homo sapiens
122 reactions and 98 genes.

reaction | equation | compartment | EC | gene rule | PMID
MAR06992 | benzo[a]pyrene + H+ + NADPH + O2 → benzo[a]pyrene-9,10-oxide + H2O + NADP+ | cytosol | 1.14.14.1 | CYP3A43 or CYP3A5 or CYP2C18 or CYP1B1 or CYP2C9 or CYP2C8 or CYP1A1 or CYP3A4 or CYP3A7 or CYP2C19 or CYP3A7-CYP3A51P | - Closed in the default model.
MAR06997 | benzo[a]pyrene-9,10-oxide → 9-hydroxybenzo[a]pyrene | cytosol | - | - | - Closed in the default model.
MAR07000 | 9-hydroxybenzo[a]pyrene + H+ + NADPH + O2 → 9-hydroxybenzo[a]pyrene-4,5-oxide + H2O + NADP+ | cytosol | 1.14.14.1 | CYP3A43 or CYP3A5 or CYP2C18 or CYP1B1 or CYP2C9 or CYP2C8 or CYP1A1 or CYP3A4 or CYP3A7 or CYP2C19 or CYP3A7-CYP3A51P | - Closed in the default model.
MAR06993 | benzo[a]pyrene + H+ + NADPH + O2 → benzo[a]pyrene-7,8-oxide + H2O + NADP+ | cytosol | 1.14.14.1 | CYP3A43 or CYP3A5 or CYP2C18 or CYP1B1 or CYP2C9 or CYP2C8 or CYP1A1 or CYP3A4 or CYP3A7 or CYP2C19 or CYP3A7-CYP3A51P | - Closed in the default model.
MAR06996 | benzo[a]pyrene-7,8-oxide + H2O → benzo[a]pyrene-7,8-diol | cytosol | 3.3.2.9 | EPHX1 | - Closed in the default model.
MAR06998 | benzo[a]pyrene-7,8-diol + GSH + H+ → 7,8-dihydro-7-hydroxy-8-S-glutathionyl-benzo[a]pyrene + H2O | cytosol | 2.5.1.18 | MGST1 or GSTO2 or GSTP1 or MGST2 or GSTT2 or GSTM1 or GSTM5 or GSTM3 or MGST3 or GSTO1 or GSTM4 or GSTA4 or GSTA3 or GSTA5 or GSTK1 or GSTM2 or GSTA1 or GSTA2 | - Closed in the default model.
MAR06999 | benzo[a]pyrene-7,8-diol + H+ + NADPH + O2 → benzo[a]pyrene-7,8-dihydrodiol-9,10-oxide + H2O + NADP+ | cytosol | 1.14.14.1 | CYP3A43 or CYP3A5 or CYP2C18 or CYP1B1 or CYP2C9 or CYP2C8 or CYP1A1 or CYP3A4 or CYP3A7 or CYP2C19 or CYP3A7-CYP3A51P | - Closed in the default model.
MAR06994 | benzo[a]pyrene + H+ + NADPH + O2 → benzo[a]pyrene-4,5-oxide + H2O + NADP+ | cytosol | 1.14.14.1 | CYP3A43 or CYP3A5 or CYP2C18 or CYP1B1 or CYP2C9 or CYP2C8 or CYP1A1 or CYP3A4 or CYP3A7 or CYP2C19 or CYP3A7-CYP3A51P | - Closed in the default model.
MAR06995 | 4,5-dihydro-4-hydroxy-5-S-glutathionyl-benzo[a]pyrene → benzo[a]pyrene-4,5-oxide + GSH + H+ | cytosol | 2.5.1.18 | MGST1 or GSTO2 or GSTP1 or MGST2 or GSTT2 or GSTM1 or GSTM5 or GSTM3 or MGST3 or GSTO1 or GSTM4 or GSTA4 or GSTA3 or GSTA5 or GSTK1 or GSTM2 or GSTA1 or GSTA2 | - Closed in the default model.
MAR07003 | (1R,2S)-naphthalene 1,2-oxide + GSH → (1R)-hydroxy-(2R)-glutathionyl-1,2-dihydronaphthalene + H+ | cytosol | 2.5.1.18 | MGST1 or GSTO2 or GSTP1 or MGST2 or GSTT2 or GSTM1 or GSTM5 or GSTM3 or MGST3 or GSTO1 or GSTM4 or GSTA4 or GSTA3 or GSTA5 or GSTK1 or GSTM2 or GSTA1 or GSTA2 | - Closed in the default model.
MAR07013 | (1S,2R)-naphthalene 1,2-oxide + GSH → (1S)-hydroxy-(2S)-glutathionyl-1,2-dihydronaphthalene + H+ | cytosol | 2.5.1.18 | MGST1 or GSTO2 or GSTP1 or MGST2 or GSTT2 or GSTM1 or GSTM5 or GSTM3 or MGST3 or GSTO1 or GSTM4 or GSTA4 or GSTA3 or GSTA5 or GSTK1 or GSTM2 or GSTA1 or GSTA2 | - Closed in the default model.
MAR07022 | aflatoxin B1-exo-8,9-epoxide + GSH + H+ → aflatoxin B1-exo-8,9-epoxide-GSH | cytosol | 2.5.1.18 | MGST1 or GSTO2 or GSTP1 or MGST2 or GSTT2 or GSTM1 or GSTM5 or GSTM3 or MGST3 or GSTO1 or GSTM4 or GSTA4 or GSTA3 or GSTA5 or GSTK1 or GSTM2 or GSTA1 or GSTA2 | - Closed in the default model.
MAR07029 | GSH + trichloroethene → hydrochloride + S-(1,2-dichlorovinyl)glutathione | cytosol | 2.5.1.18 | MGST1 or GSTO2 or GSTP1 or MGST2 or GSTT2 or GSTM1 or GSTM5 or GSTM3 or MGST3 or GSTO1 or GSTM4 or GSTA4 or GSTA3 or GSTA5 or GSTK1 or GSTM2 or GSTA1 or GSTA2 | - Closed in the default model.
MAR07041 | bromobenzene-3,4-oxide + GSH + H+ → 3,4-dihydro-3-hydroxy-4-S-glutathionyl bromobenzene | cytosol | 2.5.1.18 | MGST1 or GSTO2 or GSTP1 or MGST2 or GSTT2 or GSTM1 or GSTM5 or GSTM3 or MGST3 or GSTO1 or GSTM4 or GSTA4 or GSTA3 or GSTA5 or GSTK1 or GSTM2 or GSTA1 or GSTA2 | - Closed in the default model.
MAR07050 | bromobenzene-2,3-oxide + GSH + H+ → 2,3-dihydro-2-S-glutathionyl-3-hydroxy bromobenzene | cytosol | 2.5.1.18 | MGST1 or GSTO2 or GSTP1 or MGST2 or GSTT2 or GSTM1 or GSTM5 or GSTM3 or MGST3 or GSTO1 or GSTM4 or GSTA4 or GSTA3 or GSTA5 or GSTK1 or GSTM2 or GSTA1 or GSTA2 | - Closed in the default model.
MAR07079 | 1-nitronaphthalene-5,6-oxide + GSH + H+ → 1-nitro-5-hydroxy-6-glutathionyl-5,6-dihydronaphthalene | cytosol | 2.5.1.18 | MGST1 or GSTO2 or GSTP1 or MGST2 or GSTT2 or GSTM1 or GSTM5 or GSTM3 or MGST3 or GSTO1 or GSTM4 or GSTA4 or GSTA3 or GSTA5 or GSTK1 or GSTM2 or GSTA1 or GSTA2 | - Closed in the default model.
MAR07080 | 1-nitronaphthalene-5,6-oxide + GSH + H+ → 1-nitro-5-glutathionyl-6-hydroxy-5,6-dihydronaphthalene | cytosol | 2.5.1.18 | MGST1 or GSTO2 or GSTP1 or MGST2 or GSTT2 or GSTM1 or GSTM5 or GSTM3 or MGST3 or GSTO1 or GSTM4 or GSTA4 or GSTA3 or GSTA5 or GSTK1 or GSTM2 or GSTA1 or GSTA2 | - Closed in the default model.
MAR07083 | 1-nitronaphthalene-7,8-oxide + GSH + H+ → 1-nitro-7-hydroxy-8-glutathionyl-7,8-dihydronaphthalene | cytosol | 2.5.1.18 | MGST1 or GSTO2 or GSTP1 or MGST2 or GSTT2 or GSTM1 or GSTM5 or GSTM3 or MGST3 or GSTO1 or GSTM4 or GSTA4 or GSTA3 or GSTA5 or GSTK1 or GSTM2 or GSTA1 or GSTA2 | - Closed in the default model.
MAR07084 | 1-nitronaphthalene-7,8-oxide + GSH + H+ → 1-nitro-7-glutathionyl-8-hydroxy-7,8-dihydronaphthalene | cytosol | 2.5.1.18 | MGST1 or GSTO2 or GSTP1 or MGST2 or GSTT2 or GSTM1 or GSTM5 or GSTM3 or MGST3 or GSTO1 or GSTM4 or GSTA4 or GSTA3 or GSTA5 or GSTK1 or GSTM2 or GSTA1 or GSTA2 | - Closed in the default model.
MAR07089 | 2,2-dichloroacetaldehyde + GSH + H+ → S-(2,2-dichloro-1-hydroxy)ethyl glutathione | cytosol | 2.5.1.18 | MGST1 or GSTO2 or GSTP1 or MGST2 or GSTT2 or GSTM1 or GSTM5 or GSTM3 or MGST3 or GSTO1 or GSTM4 or GSTA4 or GSTA3 or GSTA5 or GSTK1 or GSTM2 or GSTA1 or GSTA2 | - Closed in the default model.
MAR07100 | 2-bromoacetaldehyde + GSH → 2 H+ + hydrobromic acid + S-(formylmethyl)glutathione | cytosol | 2.5.1.18 | MGST1 or GSTO2 or GSTP1 or MGST2 or GSTT2 or GSTM1 or GSTM5 or GSTM3 or MGST3 or GSTO1 or GSTM4 or GSTA4 or GSTA3 or GSTA5 or GSTK1 or GSTM2 or GSTA1 or GSTA2 | - Closed in the default model.
MAR07106 | 3 H+ + S-(formylmethyl)glutathione → S-(2-hydroxyethyl)glutathione | cytosol | - | - | - Closed in the default model.
MAR07103 | 1,2-dibromoethane + GSH → glutathione episulfonium ion + 2 H+ + 2 hydrobromic acid | cytosol | - | MGST1 or GSTO2 or GSTP1 or MGST2 or GSTT2 or GSTT2B or GSTM1 or GSTM5 or GSTM3 or MGST3 or GSTO1 or GSTM4 or GSTA4 or GSTA3 or GSTA5 or GSTK1 or GSTM2 or GSTA1 or GSTA2 | - Closed in the default model.
MAR07104 | glutathione episulfonium ion + H2O → S-(2-hydroxyethyl)glutathione | cytosol | - | - | - Closed in the default model.
MAR07001 | H+ + NADPH + naphthalene + O2 → (1R,2S)-naphthalene 1,2-oxide + H2O + NADP+ | cytosol | 1.14.14.1 | CYP3A43 or CYP3A5 or CYP2C18 or CYP1B1 or CYP2C9 or CYP2C8 or CYP1A1 or CYP3A4 or CYP3A7 or CYP2C19 or CYP3A7-CYP3A51P | - Closed in the default model.
MAR07004 | (1R,2S)-naphthalene 1,2-oxide + H2O → 1,2-dihydronaphthalene-1,2-diol | cytosol | 3.3.2.9 | EPHX1 | - Closed in the default model.
MAR07005 | 1,2-dihydronaphthalene-1,2-diol + NADP+ → H+ + NADPH + naphthalene-1,2-diol | cytosol | 1.3.1.20 | DHDH or AKR1C2 or AKR1C1 or AKR1C3 or AKR1C4 | - Closed in the default model.
MAR07006 | naphthalene-1,2-diol → 1,2-naphthoquinone + 2 H+ | cytosol | - | - | - Closed in the default model.
MAR07007 | 1,2-dihydronaphthalene-1,2-diol + H+ + NADPH + O2 → 1,2-dihydroxy-3,4-epoxy-1,2,3,4-tetrahydronaphthalene + H2O + NADP+ | cytosol | - | - | - Closed in the default model.
MAR07008 | (1R,2S)-naphthalene 1,2-oxide → 1-naphthol | cytosol | - | - | - Closed in the default model.
MAR07009 | 1-naphthol + H+ + NADPH + O2 → 1,4-dihydroxynaphthalene + H2O + NADP+ | cytosol | - | - | - Closed in the default model.
MAR07010 | 1,4-dihydroxynaphthalene → 1,4-naphthoquinone + 2 H+ | cytosol | - | - | - Closed in the default model.
MAR07011 | (1R,2S)-naphthalene 1,2-oxide → 2-naphthol | cytosol | - | - | - Closed in the default model.
MAR07012 | 2-naphthol + H+ + NADPH + O2 → H2O + NADP+ + naphthalene-1,2-diol | cytosol | - | - | - Closed in the default model.
MAR07002 | H+ + NADPH + naphthalene + O2 → (1S,2R)-naphthalene 1,2-oxide + H2O + NADP+ | cytosol | 1.14.14.1 | CYP3A43 or CYP3A5 or CYP2C18 or CYP1B1 or CYP2C9 or CYP2C8 or CYP1A1 or CYP3A4 or CYP3A7 or CYP2C19 or CYP3A7-CYP3A51P | - Closed in the default model.
MAR07014 | (1S,2R)-naphthalene 1,2-oxide + H2O → 1,2-dihydronaphthalene-1,2-diol | cytosol | 3.3.2.9 | EPHX1 | - Closed in the default model.
MAR07015 | (1S,2R)-naphthalene 1,2-oxide → 1-naphthol | cytosol | - | - | - Closed in the default model.
MAR07016 | (1S,2R)-naphthalene 1,2-oxide → 2-naphthol | cytosol | - | - | - Closed in the default model.
MAR07017 | aflatoxin B1 + H+ + NADPH + O2 → aflatoxin Q1 + H2O + NADP+ | cytosol | 1.14.14.1 | CYP3A43 or CYP3A5 or CYP2C18 or CYP1B1 or CYP2C9 or CYP2C8 or CYP1A1 or CYP3A4 or CYP3A7 or CYP2C19 | - Closed in the default model.
MAR07018 | aflatoxin B1 + H+ + NADPH + O2 → aflatoxin M1 + H2O + NADP+ | cytosol | 1.14.14.1 | CYP1A2 | - Closed in the default model.
MAR07019 | aflatoxin M1 + H+ + NADPH + O2 → aflatoxin M1-8,9-epoxide + H2O + NADP+ | cytosol | 1.14.14.1 | CYP3A43 or CYP3A5 or CYP2C18 or CYP1B1 or CYP2C9 or CYP2C8 or CYP1A1 or CYP3A4 or CYP3A7 or CYP2C19 | - Closed in the default model.
MAR07020 | aflatoxin B1 + H+ + NADPH + O2 → aflatoxin B1-endo-8,9-epoxide + H2O + NADP+ | cytosol | 1.14.14.1 | CYP1A2 | - Closed in the default model.
MAR07021 | aflatoxin B1 + H+ + NADPH + O2 → aflatoxin B1-exo-8,9-epoxide + H2O + NADP+ | cytosol | 1.14.14.1 | CYP3A43 or CYP3A5 or CYP2C18 or CYP1B1 or CYP2C9 or CYP2C8 or CYP1A1 or CYP3A4 or CYP3A7 or CYP2C19 or CYP3A7-CYP3A51P | - Closed in the default model.
MAR07023 | aflatoxin B1-exo-8,9-epoxide + H2O → aflatoxin B1 diol | cytosol | 3.3.2.9 | EPHX1 | - Closed in the default model.
MAR07024 | aflatoxin B1 diol → aflatoxin B1 dialdehyde + H+ | cytosol | - | - | - Closed in the default model.
MAR07025 | aflatoxin B1 dialdehyde + 2 H+ → 1,2,3,4-tetrahydro-alpha,7-dihydroxy-beta-(hydroxymethyl)-9-methoxy-3,4-dioxocyclopenta[c][1]benzopyran-6-propanal | cytosol | 1.1.1.11 | AKR7A2 or AKR7A3 | - Closed in the default model.
MAR07026 | 1,2,3,4-tetrahydro-alpha,7-dihydroxy-beta-(hydroxymethyl)-9-methoxy-3,4-dioxocyclopenta[c][1]benzopyran-6-propanal + 3 H+ → 6-[2,3-dihydroxy-1-(hydroxymethyl)propyl]-1,2-dihydro-7-hydroxy-9-methoxy-cyclopenta[c][1]benzopyran-3,4-dione | cytosol | 1.1.1.11 | AKR7A2 or AKR7A3 | - Closed in the default model.
MAR07027 | aflatoxin B1 dialdehyde + 2 H+ → alpha-(1,2-dihydroxyethyl)-1,2,3,4-tetrahydro-7-hydroxy-9-methoxy-3,4-dioxocyclopenta[c][1]benzopyran-6-acetaldehyde | cytosol | 1.1.1.11 | AKR7A2 or AKR7A3 | - Closed in the default model.
MAR07028 | alpha-(1,2-dihydroxyethyl)-1,2,3,4-tetrahydro-7-hydroxy-9-methoxy-3,4-dioxocyclopenta[c][1]benzopyran-6-acetaldehyde + 3 H+ → 6-[2,3-dihydroxy-1-(hydroxymethyl)propyl]-1,2-dihydro-7-hydroxy-9-methoxy-cyclopenta[c][1]benzopyran-3,4-dione | cytosol | 1.1.1.11 | AKR7A2 or AKR7A3 | - Closed in the default model.
MAR07030 | H+ + NADPH + O2 + trichloroethene → H2O + NADP+ + TAG epoxide | cytosol | 1.14.14.1 | CYP3A43 or CYP3A5 or CYP2C18 or CYP1B1 or CYP2C9 or CYP2C8 or CYP1A1 or CYP3A4 or CYP3A7 or CYP2C19 or CYP3A7-CYP3A51P | - Closed in the default model.
MAR07031 | TAG epoxide → dichloroacetyl chloride | cytosol | - | - | - Closed in the default model.
MAR07032 | dichloroacetyl chloride + 2 NADPH + O2 → chloride + dichloroacetate + H2O + 2 NADP+ | cytosol | - | - | - Closed in the default model.
MAR07033 | H+ + NADPH + O2 + trichloroethene → chloral + H2O + NADP+ | cytosol | 1.14.14.1 | CYP3A43 or CYP3A5 or CYP2C18 or CYP1B1 or CYP2C9 or CYP2C8 or CYP1A1 or CYP3A4 or CYP3A7 or CYP2C19 or CYP3A7-CYP3A51P | - Closed in the default model.
MAR07034 | chloral + H2O → chloral hydrate | cytosol | - | - | - Closed in the default model.
MAR07035 | chloral hydrate + NAD+ → 2 H+ + NADH + trichloroacetate | cytosol | 1.2.1.5 | ALDH3B1 or ALDH3A1 or ALDH3B2 or ALDH1A3 | - Closed in the default model.
MAR07037 | NADPH + trichloroacetate → chloride + dichloroacetate + NADP+ | cytosol | - | - | - Closed in the default model.
MAR07038 | chloral hydrate + H+ + NADH → H2O + NAD+ + trichloroethanol | cytosol | 1.1.1.1 | ADHFE1 or ADH6 or ADH1A or ADH7 or ADH1B or ADH5 or ADH4 or ADH1C | - Closed in the default model.
MAR07036 | H+ + 2 NADPH + 2 O2 + trichloroethanol → 3 H2O + 2 NADP+ + trichloroacetate | cytosol | 1.14.14.1 | CYP3A43 or CYP3A5 or CYP2C18 or CYP1B1 or CYP2C9 or CYP2C8 or CYP1A1 or CYP3A4 or CYP3A7 or CYP2C19 or CYP3A7-CYP3A51P | - Closed in the default model.
MAR07039 | trichloroethanol + UDP-glucuronate → H+ + trichloroethanol glucuronide + UDP | cytosol | 2.4.1.17 | UGT2B10 or UGT2A3 or UGT2B28 or UGT3A1 or UGT2B4 or UGT1A6 or UGT3A2 or UGT2B7 or UGT2A1 or UGT2B15 or UGT2B17 or UGT2B11 or UGT1A5 or UGT1A9 or UGT1A1 or UGT1A8 or UGT1A10 or UGT1A3 or UGT1A7 or UGT1A4 | - Closed in the default model.
MAR07040 | bromobenzene + H+ + NADPH + O2 → bromobenzene-3,4-oxide + H2O + NADP+ | cytosol | 1.14.14.1 | CYP3A43 or CYP3A5 or CYP2C18 or CYP1B1 or CYP2C9 or CYP2C8 or CYP1A1 or CYP3A4 or CYP3A7 or CYP2C19 or CYP3A7-CYP3A51P | - Closed in the default model.
MAR07042 | bromobenzene-3,4-oxide + H2O → bromobenzene-3,4-dihydrodiol | cytosol | 3.3.2.9 | EPHX1 | - Closed in the default model.
MAR07047 | bromobenzene-3,4-dihydrodiol → 4-bromocatechol + 2 H+ | cytosol | - | - | - Closed in the default model.
MAR07046 | 4-bromocatechol → 4-bromo-3,5-cyclohexadiene-1,2-dione + 2 H+ | cytosol | - | - | - Closed in the default model.
MAR07043 | bromobenzene-3,4-oxide → 4-bromophenol | cytosol | - | - | - Closed in the default model.
MAR07044 | 4-bromophenol + H+ + NADPH + O2 → 4-bromophenol-2,3-epoxide + H2O + NADP+ | cytosol | 1.14.14.1 | CYP2E1 | - Closed in the default model.
MAR07045 | 4-bromophenol-2,3-epoxide → 4-bromocatechol | cytosol | - | - | - Closed in the default model.
MAR07048 | bromobenzene + H+ + NADPH + O2 → bromobenzene-2,3-oxide + H2O + NADP+ | cytosol | 1.14.14.1 | CYP3A43 or CYP3A5 or CYP2C18 or CYP1B1 or CYP2C9 or CYP2C8 or CYP1A1 or CYP3A4 or CYP3A7 or CYP2C19 or CYP3A7-CYP3A51P | - Closed in the default model.
MAR07049 | 2-bromophenol → bromobenzene-2,3-oxide | cytosol | - | - | - Closed in the default model.
MAR07052 | 7,12-dimethylbenz[a]anthracene + H+ + NADPH + O2 → 1a,11b-dihydro-4,9-dimethylbenz[a]anthra[3,4-b]oxirene + H2O + NADP+ | cytosol | 1.14.14.1 | CYP1B1 | - Closed in the default model.
MAR07055 | 1a,11b-dihydro-4,9-dimethylbenz[a]anthra[3,4-b]oxirene + H2O → trans-3,4-dihydro-3,4-dihydroxy-7,12-dimethylbenz[a]anthracene | cytosol | 3.3.2.9 | EPHX1 | - Closed in the default model.
MAR07056 | H+ + NADPH + O2 + trans-3,4-dihydro-3,4-dihydroxy-7,12-dimethylbenz[a]anthracene → (1aalpha,2beta,3alpha,11calpha)-1a,2,3,11c-tetrahydro-6,11-dimethylbenzo[6,7]phenanthro[3,4-b]oxirene-2,3-diol + H2O + NADP+ | cytosol | 1.14.14.1 | CYP3A43 or CYP3A5 or CYP2C18 or CYP1B1 or CYP2C9 or CYP2C8 or CYP1A1 or CYP3A4 or CYP3A7 or CYP2C19 or CYP3A7-CYP3A51P | - Closed in the default model.
MAR07053 | 7,12-dimethylbenz[a]anthracene + H+ + NADPH + O2 → 7-hydroxymethyl-12-methylbenz[a]anthracene + H2O + NADP+ | cytosol | 1.14.14.1 | CYP3A43 or CYP3A5 or CYP2C18 or CYP1B1 or CYP2C9 or CYP2C8 or CYP1A1 or CYP3A4 or CYP3A7 or CYP2C19 | - Closed in the default model.
MAR07057 | 7-hydroxymethyl-12-methylbenz[a]anthracene + PAPS → 7-hydroxymethyl-12-methylbenz[a]anthracene sulfate + PAP | cytosol | 2.8.2.14 | SULT2A1 | - Closed in the default model.
MAR07054 | 7,12-dimethylbenz[a]anthracene + H+ + NADPH + O2 → 7,12-dimethylbenz[a]anthracene 5,6-oxide + H2O + NADP+ | cytosol | 1.14.14.1 | CYP3A43 or CYP3A5 or CYP2C18 or CYP1B1 or CYP2C9 or CYP2C8 or CYP1A1 or CYP3A4 or CYP3A7 or CYP2C19 or CYP3A7-CYP3A51P | - Closed in the default model.
MAR07058 | 7,12-dimethylbenz[a]anthracene 5,6-oxide + H2O → trans-5,6-dihydro-5,6-dihydroxy-7,12-dimethylbenz[a]anthracene | cytosol | 3.3.2.9 | EPHX1 | - Closed in the default model.
MAR07059 | 4-(n-nitrosomethylamino)-1-(3-pyridyl)-1-butanone + H+ + NADPH → 4-(methylnitrosamino)-1-(3-pyridyl)-1-butanol + NADP+ | cytosol | 1.1.1.146, 1.1.1.184, 1.3.1.20 | DHDH or HSD11B1 or AKR1C2 or CBR1 or CBR3 or AKR1C1 or AKR1C3 or AKR1C4 | - Closed in the default model.
MAR07063 | 4-(methylnitrosamino)-1-(3-pyridyl)-1-butanol + H+ + NADPH + O2 → 1-(methylnitrosoamino)-4-(3-pyridinyl)-1,4-butanediol + H2O + NADP+ | cytosol | - | CYP2A13 | - Closed in the default model.
MAR07073 | 1-(methylnitrosoamino)-4-(3-pyridinyl)-1,4-butanediol → 5-(3-pyridyl)-2-hydroxytetrahydrofuran + N-nitrosomethanamine | cytosol | - | - | - Closed in the default model.
MAR07074 | 5-(3-pyridyl)-2-hydroxytetrahydrofuran + NADPH + O2 → gamma-hydroxy-3-pyridinebutanoate + H2O + NADP+ | cytosol | - | - | - Closed in the default model.
MAR07064 | 4-(methylnitrosamino)-1-(3-pyridyl)-1-butanol + H+ + NADPH + O2 → alpha-[3-[(hydroxymethyl)nitrosoamino]propyl]-3-pyridinemethanol + H2O + NADP+ | cytosol | - | CYP2A13 | - Closed in the default model.
MAR07077 | alpha-[3-[(hydroxymethyl)nitrosoamino]propyl]-3-pyridinemethanol → alpha-[3-(nitrosoamino)propyl]-3-pyridinemethanol + formaldehyde | cytosol | - | - | - Closed in the default model.
MAR07075 | alpha-[3-(nitrosoamino)propyl]-3-pyridinemethanol → 1-(3-pyridinyl)-1,4-butanediol + nitrogen | cytosol | - | - | - Closed in the default model.
MAR07076 | 1-(3-pyridinyl)-1,4-butanediol + NADPH + O2 → gamma-hydroxy-3-pyridinebutanoate + 2 H+ + H2O + NADP+ | cytosol | - | - | - Closed in the default model.
MAR07065 | 4-(methylnitrosamino)-1-(3-pyridyl)-1-butanol + UDP-glucuronate → 4-(methylnitrosamino)-1-(3-pyridyl)-1-butanol glucuronide + UDP | cytosol | 2.4.1.17 | UGT2B10 or UGT2A3 or UGT2B28 or UGT3A1 or UGT2B4 or UGT1A6 or UGT3A2 or UGT2B7 or UGT2A1 or UGT2B15 or UGT2B17 or UGT2B11 or UGT1A5 or UGT1A9 or UGT1A1 or UGT1A8 or UGT1A10 or UGT1A3 or UGT1A7 or UGT1A4 | - Closed in the default model.
MAR07066 | 4-(methylnitrosamino)-1-(3-pyridyl)-1-butanol + UDP-glucuronate → NNAL-N-glucuronide + UDP | cytosol | 2.4.1.17 | UGT2B10 or UGT2A3 or UGT2B28 or UGT3A1 or UGT2B4 or UGT1A6 or UGT3A2 or UGT2B7 or UGT2A1 or UGT2B15 or UGT2B17 or UGT2B11 or UGT1A5 or UGT1A9 or UGT1A1 or UGT1A8 or UGT1A10 or UGT1A3 or UGT1A7 or UGT1A4 | - Closed in the default model.
MAR07067 | 4-(methylnitrosamino)-1-(3-pyridyl)-1-butanol + H+ + NADPH + O2 → 4-(methylnitrosamino)-1-(3-pyridyl-N-oxide)-1-butanol + H2O + NADP+ | cytosol | - | - | - Closed in the default model.
MAR07060 | 4-(n-nitrosomethylamino)-1-(3-pyridyl)-1-butanone + H+ + NADPH + O2 → 4-[(hydroxymethyl)nitrosoamino]-1-(3-pyridinyl)-1-butanone + H2O + NADP+ | cytosol | 1.14.14.1 | CYP3A43 or CYP3A5 or CYP2C18 or CYP1B1 or CYP2C9 or CYP2C8 or CYP1A1 or CYP3A4 or CYP3A7 or CYP2C19 or CYP3A7-CYP3A51P | - Closed in the default model.
MAR07068 | 4-[(hydroxymethyl)nitrosoamino]-1-(3-pyridinyl)-1-butanone → 4-(nitrosoamino)-1-(3-pyridinyl)-1-butanone + formaldehyde | cytosol | - | - | - Closed in the default model.
MAR07069 | 4-(nitrosoamino)-1-(3-pyridinyl)-1-butanone → 4-hydroxy-1-(3-pyridinyl)-1-butanone + nitrogen | cytosol | - | - | - Closed in the default model.
MAR07070 | 4-hydroxy-1-(3-pyridinyl)-1-butanone + NADPH + O2 → 3-succinoylpyridine + H+ + H2O + NADP+ | cytosol | - | - | - Closed in the default model.
MAR07061 | 4-(n-nitrosomethylamino)-1-(3-pyridyl)-1-butanone + H+ + NADPH + O2 → 4-hydroxy-4-(methylnitrosoamino)-1-(3-pyridinyl)-1-butanone + H2O + NADP+ | cytosol | 1.14.14.1 | CYP2D6 or CYP2E1 or CYP2A13 or CYP2A7 or CYP2A6 | - Closed in the default model.
MAR07071 | 4-hydroxy-4-(methylnitrosoamino)-1-(3-pyridinyl)-1-butanone → 4-oxo-1-(3-pyridyl)-1-butanone + N-nitrosomethanamine | cytosol | - | - | - Closed in the default model.
MAR07072 | 4-oxo-1-(3-pyridyl)-1-butanone + H+ + NADPH + O2 → 3-succinoylpyridine + H2O + NADP+ | cytosol | - | - | - Closed in the default model.
MAR07062 | 4-(n-nitrosomethylamino)-1-(3-pyridyl)-1-butanone + H+ + NADPH + O2 → 4-(methylnitrosamino)-1-(1-oxido-3-pyridinyl)-1-butanone + H2O + NADP+ | cytosol | - | - | - Closed in the default model.
MAR07078 | 1-nitronaphthalene + 2 H+ + NADPH + O2 → 1-nitronaphthalene-5,6-oxide + H2O + NADP+ | cytosol | 1.14.14.1 | CYP3A43 or CYP3A5 or CYP2C18 or CYP1B1 or CYP2C9 or CYP2C8 or CYP1A1 or CYP3A4 or CYP3A7 or CYP2C19 or CYP3A7-CYP3A51P | - Closed in the default model.
MAR07081 | 1-nitronaphthalene-5,6-oxide + H2O → 1-nitro-5,6-dihydroxy-dihydronaphthalene | cytosol | 3.3.2.9 | EPHX1 | - Closed in the default model.
MAR07082 | 1-nitronaphthalene + 2 H+ + NADPH + O2 → 1-nitronaphthalene-7,8-oxide + H2O + NADP+ | cytosol | 1.14.14.1 | CYP3A43 or CYP3A5 or CYP2C18 or CYP1B1 or CYP2C9 or CYP2C8 or CYP1A1 or CYP3A4 or CYP3A7 or CYP2C19 or CYP3A7-CYP3A51P | - Closed in the default model.
MAR07085 | 1-nitronaphthalene + 3 H+ → 1-nitrosonaphthalene + H2O | cytosol | - | - | - Closed in the default model.
MAR07086 | 1-nitrosonaphthalene + 2 H+ → N-hydroxy-1-aminonaphthalene | cytosol | - | - | - Closed in the default model.
MAR07087 | 2 H+ + N-hydroxy-1-aminonaphthalene → 1-naphthylamine + H2O | cytosol | - | - | - Closed in the default model.
MAR07088 | 1,1-dichloroethylene + H+ + NADPH + O2 → 2,2-dichloroacetaldehyde + H2O + NADP+ | cytosol | 1.14.14.1 | CYP3A43 or CYP3A5 or CYP2C18 or CYP1B1 or CYP2C9 or CYP2C8 or CYP1A1 or CYP3A4 or CYP3A7 or CYP2C19 or CYP3A7-CYP3A51P | - Closed in the default model.
MAR07090 | 2,2-dichloroacetaldehyde + H2O → 2,2-dichloro-1,1-ethanediol | cytosol | - | - | - Closed in the default model.
MAR07099 | 1,2-dibromoethane + NADPH + O2 → 2-bromoacetaldehyde + H2O + hydrobromic acid + NADP+ | cytosol | 1.14.14.1 | CYP2E1 | - Closed in the default model.
MAR07688 | PAPS + PNP → 4-nitrophenyl-sulfate + H+ + PAP | cytosol | 2.8.2.1 | SULT1A1 or SULT1A2 or SULT1A4 or SULT1A3 | - Closed in the default model.
MAR08032 | debrisoquin + H+ + NADPH + O2 → 4-hydroxy-debrisoquine + H2O + NADP+ | cytosol | 1.14.13.- | CYP2C9 or CYP2C19 | -
MAR08034 | H+ + NADPH + O2 + PNP → 4-nitrocatechol + H2O + NADP+ | cytosol | 1.14.13.- | CYP2E1 | - Closed in the default model.
MAR08036 | H+ + lauric acid + NADPH + O2 → 12-hydroxydodecanoic acid + H2O + NADP+ | cytosol | 1.14.15.3 | CYP4A22 or CYP4A11 | -
MAR08037 | H+ + myristic acid + NADPH + O2 → 14-hydroxytetradecanoic acid + H2O + NADP+ | cytosol | 1.14.15.3 | CYP4A22 or CYP4A11 | - Closed in the default model.
MAR08038 | H+ + NADPH + O2 + palmitate → 16-hydroxyhexadecanoic acid + H2O + NADP+ | cytosol | 1.14.15.3 | CYP4A22 or CYP4A11 | -
MAR08040 | coumarin + H+ + NADPH + O2 → H2O + NADP+ + umbelliferone | cytosol | 1.14.14.1 | CYP2A13 or CYP2A7 or CYP2A6 | - Closed in the default model.
MAR08043 | antipyrine + H+ + NADPH + 0.5 O2 → edaravone + methanol + NADP+ | cytosol | 1.14.14.1 | CYP2C18 | -
MAR08046 | H+ + NADPH + O2 + omeprazole → 5-hydroxy-omeprazole + H2O + NADP+ | cytosol | 1.14.13.- | CYP2C19 | -
MAR08049 | H+ + NADPH + O2 + paclitaxel → 6-hydroxypaclitaxel + H2O + NADP+ | cytosol | 1.14.14.1 | CYP2C8 | - Closed in the default model.
MAR08052 | H+ + NADPH + O2 + tolbutamide → 4-hydroxy-tolbutamide + H2O + NADP+ | cytosol | 1.14.13.- | CYP2C9 | - Closed in the default model.
MAR08055 | H+ + NADPH + nifedipine + O2 → H2O + hydroxy-nifedipine + NADP+ | cytosol | 1.14.13.32 | CYP3A4 | - Closed in the default model.
MAR08059 | ebastine + H+ + NADPH + O2 → H2O + hydroxylated-ebastine + NADP+ | endoplasmic reticulum | 1.14.14.1 | CYP4F12 | - Closed in the default model.
MAR08596 | H+ + limonene + NADPH + O2 → (-)-trans-carveol + H2O + NADP+ | cytosol | 1.14.13.80 | CYP2C9 or CYP2C19 | -
MAR08598 | H+ + limonene + NADPH + O2 → H2O + NADP+ + perillyl alcohol | cytosol | - | CYP2C9 or CYP2C19 | - Closed in the default model.
MAR08601 | (+)-alpha-pinene + H+ + NADPH + O2 → alpha-pinene-oxide + H2O + NADP+ | cytosol | - | CYP2C9 or CYP2C19 | - Closed in the default model.
MAR09569 | 4-nitrophenyl-phosphate + H2O → Pi + PNP | extracellular | 3.1.3.1, 3.1.3.2, 3.1.3.41 | ALDH3B1 or ACP3 or ACP5 or ACP2 or ACP4 or ACP1 or PXYLP1 or ALPL or ACP6 or ALPP or ALPG or ALPI or ALDH1A3 | 11797369, 1730777, 388794 Closed in the default model.
Boundary reactions, extracellular, both ways: lovastatin-hydroxyacid form.
Boundary reactions, extracellular, closed by default: pitavastatin-M13.

Genes: CYP3A43, CYP3A5, CYP2C18, CYP1B1, CYP2C9, CYP2C8, CYP1A1, CYP3A4, CYP3A7, CYP2C19, CYP3A7-CYP3A51P, MGST1, GSTO2, GSTP1, MGST2, GSTT2, GSTM1, GSTM5, GSTM3, MGST3, GSTO1, GSTM4, GSTA4, GSTA3, GSTA5, GSTK1, GSTM2, GSTA1, GSTA2, EPHX1, DHDH, AKR1C2, AKR1C1, AKR1C3, AKR1C4, CYP1A2, AKR7A2, AKR7A3, ALDH3B1, ALDH3A1, ALDH3B2, ALDH1A3, ADHFE1, ADH6, ADH1A, ADH7, ADH1B, ADH5, ADH4, ADH1C, UGT2B10, UGT2A3, UGT2B28, UGT3A1, UGT2B4, UGT1A6, UGT3A2, UGT2B7, UGT2A1, UGT2B15, UGT2B17, UGT2B11, UGT1A5, UGT1A9, UGT1A1, UGT1A8, UGT1A10, UGT1A3, UGT1A7, UGT1A4, CYP2E1, SULT2A1, HSD11B1, CBR1, CBR3, CYP2D6, CYP2A13, CYP2A7, CYP2A6, GSTT2B, SULT1A1, SULT1A2, SULT1A4, SULT1A3, CYP4A22, CYP4A11, CYP4F12, ACP3, ACP5, ACP2, ACP4, ACP1, PXYLP1, ALPL, ACP6, ALPP, ALPG, ALPI